Pyrimidine metabolism in Gemella bergeri ATCC 700627
Subsystem of 1321820.5 (emmamglass/ProbioticsAndWomensHealth), a genome-scale metabolic model of Gemella bergeri ATCC 700627. It holds 58 reactions and 39 genes.
The model file names no subsystems; reactions are grouped by the subsystem or pathway that their identifiers have in BiGG, VMH, KEGG or MetaCyc, so a group may be only a fragment of its pathway.
Identifiers like got:AXE85_03000 are KEGG genes, often of other species, which seem to stand in for this genome's matching genes.

1. ODCase, EC 4.1.1.23
   Orotidylic acid + H+ → CO2 + UMP  (cytosol)
   Genes: got:AXE85_03000

2. Ump Kinase, EC 2.7.4.14, 2.7.4.22, 2.7.4.4
   ATP + H+ + UMP ⇌ UDP + ADP  (cytosol)
   Genes: got:AXE85_04180 or got:AXE85_06065

3. ITP:uridine 5'-phosphotransferase, EC 2.7.1.48
   ITP + Uridine ⇌ IDP + H+ + UMP  (cytosol)
   Genes: got:AXE85_07950

4. ITP:cytidine 5'-phosphotransferase, EC 2.7.1.48
   ITP + Cytidine ⇌ CMP + H+ + IDP  (cytosol)
   Genes: got:AXE85_07950

5. dUTP:uridine 5'-phosphotransferase, EC 2.7.1.48
   Uridine + dUTP ⇌ H+ + UMP + dUDP  (cytosol)
   Genes: got:AXE85_07950

6. dGTP:uridine 5'-phosphotransferase, EC 2.7.1.48
   dGTP + Uridine ⇌ H+ + UMP + dGDP  (cytosol)
   Genes: got:AXE85_07950

7. GTP:uridine 5'-phosphotransferase, EC 2.7.1.48
   GTP + Uridine ⇌ GDP + H+ + UMP  (cytosol)
   Genes: got:AXE85_07950

8. UTP:uridine 5'-phosphotransferase, EC 2.7.1.48
   UTP + Uridine ⇌ UDP + H+ + UMP  (cytosol)
   Genes: got:AXE85_07950

9. dCTP:uridine 5'-phosphotransferase, EC 2.7.1.48
   Uridine + dCTP ⇌ H+ + UMP + dCDP  (cytosol)
   Genes: got:AXE85_07950

10. dTTP:uridine 5'-phosphotransferase, EC 2.7.1.48
   Uridine + TTP ⇌ H+ + UMP + dTDP  (cytosol)
   Genes: got:AXE85_07950

11. ATP:uridine 5'-phosphotransferase, EC 2.7.1.48
   ATP + Uridine ⇌ ADP + H+ + UMP  (cytosol)
   Genes: got:AXE85_07950

12. dATP:uridine 5'-phosphotransferase, EC 2.7.1.48
   dATP + Uridine ⇌ H+ + UMP + dADP  (cytosol)
   Genes: got:AXE85_07950

13. Rxnqt-4150, EC 3.1.3.5
   H2O + UMP → Phosphate + Uridine  (cytosol)
   Genes: bcir:C2I06_22655 or bsm:BSM4216_1279 or gsa:FOC50_06215

14. Cytidine Deaminase, EC 3.5.4.5
   Cytidine + H2O + H+ ⇌ Uridine + NH3  (cytosol)
   Genes: bhu:bhn_I1267

15. Uridine:Phosphate Alpha-D-Ribosyltransferase, EC 2.4.2.2, 2.4.2.3
   Phosphate + Uridine ⇌ Ribose 1-phosphate + Uracil  (cytosol)
   Genes: geq:CG018_05540

16. deoxyuridine:orthophosphate 2-deoxy-D-ribosyltransferase, EC 2.4.2.1, 2.4.2.23, 2.4.2.3
   Phosphate + Deoxyuridine ⇌ Uracil + deoxyribose-1-phosphate  (cytosol)
   Genes: geq:CG018_05540 or got:AXE85_07025 or got:AXE85_07610

17. UMP diphosphorylase, EC 2.4.2.9
   Uracil + PRPP → PPi + H+ + UMP  (cytosol)
   Genes: got:AXE85_02965 or got:AXE85_07475

18. Thymidine:Phosphate Deoxy-Alpha-D-Ribosyltransferase, EC 2.4.2.2, 2.4.2.4
   Thymidine + Phosphate ⇌ deoxyribose-1-phosphate + Thymine  (cytosol)
   Genes: geq:CG018_05540

19. Cytidine:orthophosphate alpha-D-ribosyltransferase, EC 2.4.2.2
   Cytosine + Ribose 1-phosphate → Phosphate + Cytidine  (cytosol)
   Genes: geq:CG018_05540

20. dCTP:cytidine 5'-phosphotransferase, EC 2.7.1.48
   dCTP + Cytidine ⇌ CMP + H+ + dCDP  (cytosol)
   Genes: got:AXE85_07950

21. Cytidylate Kinase, EC 2.7.4.14, 2.7.4.25
   dCMP + ATP + H+ ⇌ dCDP + ADP  (cytosol)
   Genes: got:AXE85_04180

22. 2'-Deoxycytidine diphosphate:oxidized-thioredoxin 2'-oxidoreductase, EC 1.17.4.1
   CDP + trdrd ⇌ H2O + dCDP + trdox  (cytosol)
   Genes: aci:ACIAD0724 or got:AXE85_02040 or pzi:CWO85_01355 or got:AXE85_02035

23. dCDP nucleotidohydrolase, EC 3.6.1.12, 3.6.1.6
   H2O + dCDP → Phosphate + 2 H+ + dCMP  (cytosol)
   Genes: mpli:E1742_19385

24. 5'-Nucleotidase (Dcmp), EC 3.1.3.-, 3.1.3.5
   H2O + dCMP → Phosphate + Deoxycytidine  (cytosol)
   Genes: bcir:C2I06_22655 or bsm:BSM4216_1279 or gsa:FOC50_06215

25. Deoxycytidine aminohydrolase, EC 3.5.4.14, 3.5.4.5
   Deoxycytidine + H2O + H+ ⇌ Deoxyuridine + NH3  (cytosol)
   Genes: bhu:bhn_I1267

26. ATP:deoxyuridine 5'-phosphotransferase, EC 2.7.1.21
   ATP + Deoxyuridine ⇌ ADP + H+ + dUMP  (cytosol)
   Genes: got:AXE85_04380

27. 5,10-Methylenetetrahydrofolate:dUMP C-methyltransferase, EC 2.1.1.45
   5-10-Methylenetetrahydrofolate + dUMP → dTMP + Dihydrofolate  (cytosol)
   Genes: geq:CG018_06155

28. 5'-nucleotidase (dTMP), EC 3.1.3.35, 3.1.3.5
   H2O + dTMP → Phosphate + Thymidine  (cytosol)
   Genes: bcir:C2I06_22655 or bsm:BSM4216_1279 or gsa:FOC50_06215

29. ATP:thymidine 5'-phosphotransferase, EC 2.7.1.21
   Thymidine + ATP ⇌ dTMP + ADP + H+  (cytosol)
   Genes: got:AXE85_04380

30. Thymidylate Kinase, EC 2.7.4.12, 2.7.4.13, 2.7.4.9
   ATP + H+ + dTMP ⇌ ADP + dTDP  (cytosol)
   Genes: got:AXE85_03730

31. dTTP:cytidine 5'-phosphotransferase, EC 2.7.1.48
   TTP + Cytidine ⇌ dTDP + CMP + H+  (cytosol)
   Genes: got:AXE85_07950

32. 5'-Nucleotidase (Dump), EC 3.1.3.5
   H2O + dUMP → Phosphate + Deoxyuridine  (cytosol)
   Genes: bcir:C2I06_22655 or bsm:BSM4216_1279 or gsa:FOC50_06215

33. Dcmp Aminohydrolase, EC 3.5.4.12
   H2O + H+ + dCMP ⇌ NH3 + dUMP  (cytosol)
   Genes: got:AXE85_04745

34. ATP:dUMP phosphotransferase, EC 2.7.4.4, 2.7.4.9
   ATP + H+ + dUMP ⇌ ADP + dUDP  (cytosol)
   Genes: got:AXE85_03730

35. 2'-Deoxyuridine 5'-diphosphate:oxidized-thioredoxin, EC 1.17.4.1
   UDP + trdrd ⇌ dUDP + H2O + trdox  (cytosol)
   Genes: aci:ACIAD0724 or got:AXE85_02040 or pzi:CWO85_01355 or got:AXE85_02035

36. dUTP:cytidine 5'-phosphotransferase, EC 2.7.1.48
   dUTP + Cytidine ⇌ CMP + H+ + dUDP  (cytosol)
   Genes: got:AXE85_07950

37. Thioredoxin Reductase (Nadph), EC 1.6.4.5, 1.8.1.9
   trdox + NADPH + H+ ⇌ trdrd + NADP  (cytosol)
   Genes: ran:Riean_0106 or gha:NCTC10459_00285 or got:AXE85_05275 or mkn:MKAN_27165

38. UTP:cytidine 5'-phosphotransferase, EC 2.7.1.48
   UTP + Cytidine ⇌ UDP + CMP + H+  (cytosol)
   Genes: got:AXE85_07950

39. dGTP:cytidine 5'-phosphotransferase, EC 2.7.1.48
   dGTP + Cytidine ⇌ CMP + H+ + dGDP  (cytosol)
   Genes: got:AXE85_07950

40. ATP:cytidine 5'-phosphotransferase, EC 2.7.1.-, 2.7.1.213, 2.7.1.48
   ATP + Cytidine ⇌ ADP + CMP + H+  (cytosol)
   Genes: got:AXE85_07950

41. GTP:cytidine 5'-phosphotransferase, EC 2.7.1.-, 2.7.1.48
   GTP + Cytidine ⇌ GDP + CMP + H+  (cytosol)
   Genes: got:AXE85_07950

42. dATP:cytidine 5'-phosphotransferase, EC 2.7.1.48
   dATP + Cytidine ⇌ CMP + H+ + dADP  (cytosol)
   Genes: got:AXE85_07950

43. Cytidylate Kinase, EC 2.7.4.14, 2.7.4.25
   CMP + ATP + H+ ⇌ CDP + ADP  (cytosol)
   Genes: got:AXE85_04180

44. OPRT, EC 2.4.2.10
   PPi + H+ + Orotidylic acid ⇌ Orotate + PRPP  (cytosol)
   Genes: got:AXE85_03005

45. (S)-Dihydroorotate:Nad+ Oxidoreductase, EC 1.3.1.14, 1.3.3.2
   S-Dihydroorotate + NAD ⇌ NADH + H+ + Orotate  (cytosol)
   Genes: got:AXE85_02995 or pys:Py04_1409

46. Dutp Pyrophosphatase, EC 3.6.1.19, 3.6.1.23
   dUTP + H2O → dUMP + PPi + 2 H+  (cytosol)
   Genes: got:AXE85_04625 or hadh:FRZ61_49710

47. CTP synthase, EC 6.3.4.2
   H2O + ATP + L-Glutamine + UTP → ADP + Phosphate + L-Glutamate + CTP + 2 H+  (cytosol)
   Genes: hhm:BN341_18130 or got:AXE85_03015

48. Utp:Ammonia Ligase (Adp-Forming), EC 6.3.4.2
   ATP + NH3 + UTP → ADP + Phosphate + CTP + 2 H+  (cytosol)
   Genes: hhm:BN341_18130 or got:AXE85_03015

49. 2',3'-Cyclic UMP 3'-nucleotidohydrolase, EC 3.1.4.16
   2',3'-Cyclic UMP + H2O ⇌ 3'-UMP + H+  (cytosol)
   Genes: bcir:C2I06_22655

50. 3'-nucleotidase (3'-UMP), EC 3.1.3.6
   H2O + 3'-UMP → Phosphate + Uridine  (cytosol)
   Genes: bcir:C2I06_22655

51. Cytidine-5'-Monophosphate Phosphohydrolase, EC 3.1.3.5, 3.1.3.91
   H2O + CMP → Phosphate + Cytidine  (cytosol)
   Genes: bcir:C2I06_22655 or bsm:BSM4216_1279 or gsa:FOC50_06215

52. 2',3'-Cyclic CMP 3'-nucleotidohydrolase, EC 3.1.4.16
   2',3'-Cyclic CMP + H2O ⇌ 3'-CMP + H+  (cytosol)
   Genes: bcir:C2I06_22655

53. 3'-nucleotidase (3'-cMP), EC 3.1.3.6
   H2O + 3'-CMP → Phosphate + Cytidine  (cytosol)
   Genes: bcir:C2I06_22655

54. dCTP nucleotidohydrolase, EC 3.6.1.12, 3.6.1.65, 3.6.1.9
   dCTP + H2O → PPi + 2 H+ + dCMP  (cytosol)
   Genes: mpli:E1742_19385

55. CARBPSYN-RXN, EC 6.3.5.5
   H2CO3 + H2O + 2 ATP + L-Glutamine → 2 ADP + Phosphate + L-Glutamate + 2 H+ + Carbamoylphosphate  (cytosol)
   Genes: got:AXE85_02980 or got:AXE85_02985 or haxi:HAALTHF_04080n

56. ASPCARBTRANS-RXN, EC 2.1.3.2
   L-Aspartate + Carbamoylphosphate → Phosphate + H+ + N-Carbamoyl-L-aspartate  (cytosol)
   Genes: got:AXE85_02970

57. Dihydroorotase, EC 3.5.2.3
   N-Carbamoyl-L-aspartate + H+ ⇌ H2O + S-Dihydroorotate  (cytosol)
   Genes: got:AXE85_02975

58. Dihydroorotate Dehydrogenase (Ambiguous), EC 1.3.3.1, 1.3.98.1
   O2 + S-Dihydroorotate → H2O2 + Orotate  (cytosol)
   Genes: got:AXE85_02950